One subsystem of SGB_006 (petemeng/metagenomics-best-practices), a genome-scale metabolic model of an organism or community that the file does not name: 12 reactions and 3 genes.

1. L-cysteinylglycine dipeptidase, EC 3.4.11.1
   H2O + Cys-Gly => Glycine + L-Cysteine  (cytosol)
   Genes: SGB_006__k141_29594_6 or SGB_006__k141_53197_7 or SGB_006__k141_9822_5
   KEGG R00899; MetaNetX MNXR95828

2. Nalpha-(beta-alanyl)-L-histidine hydrolase, EC 3.4.13.18
   H2O + Carnosine <=> beta-Alanine + L-Histidine  (cytosol)
   Genes: SGB_006__k141_9822_5
   KEGG R01166; MetaNetX MNXR106849

3. alpha-Aminobutyryl histidine hydrolase, EC 3.4.13.18
   H2O + Homocarnosine <=> L-Histidine + GABA  (cytosol)
   Genes: SGB_006__k141_9822_5
   KEGG R01992; MetaNetX MNXR95133

4. L-alanyl-gamma-L-glutamate peptidase, EC 3.4.13.18
   H2O + L-alanine-L-glutamate <=> L-Glutamate + L-Alanine  (cytosol)
   Genes: SGB_006__k141_9822_5
   MetaNetX MNXR101011

5. aminopeptidase, EC 3.4.13.18
   H2O + ala-L-asp-L => L-Alanine + L-Aspartate  (cytosol)
   Genes: SGB_006__k141_9822_5
   MetaNetX MNXR123344

6. aminopeptidase, EC 3.4.13.18
   H2O + Gly-Met => L-Methionine + Glycine  (cytosol)
   Genes: SGB_006__k141_9822_5
   MetaNetX MNXR123343

7. aminopeptidase, EC 3.4.13.18
   H2O + gly-asp-L => L-Aspartate + Glycine  (cytosol)
   Genes: SGB_006__k141_9822_5
   MetaNetX MNXR123354

8. aminopeptidase, EC 3.4.13.18
   H2O + Ala-Gln => L-Glutamine + L-Alanine  (cytosol)
   Genes: SGB_006__k141_9822_5
   MetaNetX MNXR123345

9. aminopeptidase, EC 3.4.13.18
   H2O + L-alanylglycine => L-Alanine + Glycine  (cytosol)
   Genes: SGB_006__k141_9822_5
   MetaNetX MNXR123346

10. aminopeptidase, EC 3.4.13.18
   H2O + Ala-His => L-Alanine + L-Histidine  (cytosol)
   Genes: SGB_006__k141_9822_5
   MetaNetX MNXR123347

11. aminopeptidase, EC 3.4.13.18
   H2O + Ala-Leu => L-Alanine + L-Leucine  (cytosol)
   Genes: SGB_006__k141_9822_5
   MetaNetX MNXR123348

12. aminopeptidase, EC 3.4.13.18
   H2O + Gly-Gln => L-Glutamine + Glycine  (cytosol)
   Genes: SGB_006__k141_9822_5
   MetaNetX MNXR123351

Subsystem: muropeptide degradation